AGORA2 Enterococcus faecalis B1921: Drug metabolism
Organism: Enterococcus faecalis B1921
6 reactions and 7 genes.

1. Alkaline Phosphatase (Fostamatinib) (ALKP_R788)
   O2 + R788 (Fostamatinib) -> CO2 + H+ + phosphate + R406  (cytosol)
   Genes: 1157382.3.2476.peg

2. Chloramphenicol Microbiota nitroreduction (CAP_NR)
   Chloramphenicol + H+ + NADPH <-> H2O + NADP+ + Nitrosochloramphenicol  (cytosol)
   Genes: 1157382.3.340.peg

3. Clonazepam Microbiota nitroreduction (CZP_NR)
   Clonazepam + 3 H+ + 3 NADPH <-> 7-Aminoclonazepam + 2 H2O + 3 NADP+  (cytosol)
   Genes: 1157382.3.340.peg

4. Cytidine Deaminase (Gemcitabine) (DFDCYTDD)
   Gemcitabine + H2O + H+ -> 2,2-Difluorodeoxyuridine + Ammonium  (cytosol)
   Genes: 1157382.3.163.peg

5. Cytosine Deaminase (5-Fluorocytosine) (FCSND)
   5-Fluorocytosine + H2O + H+ -> 5-Fluorouracil + Ammonium  (cytosol)
   Genes: 1157382.3.317.peg or 1157382.3.327.peg or 1157382.3.961.peg or 1157382.3.962.peg

6. Nitrazepam Microbiota nitroreduction (NZP_NR)
   3 H+ + 3 NADPH + Nitrazepam, Benzalin, Neozepam <-> 7-Amino Nitrozepam + 2 H2O + 3 NADP+  (cytosol)
   Genes: 1157382.3.340.peg